hypotaurine degradation in an organism or community that the file does not name
Subsystem of P_copri_DSM18205 (cumbof/muODE), a genome-scale metabolic model of an organism or community that the file does not name. It holds 23 reactions and 2 genes.

- H2O + NADP + 2,5-Dioxopentanoate ⇌ 2 H+ + NADPH + 2-Oxoglutarate in the cytosol. 2,5-dioxopentanoate:NADP+ 5-oxidoreductase (EC 1.2.1.3), encoded by NZ_GG662014_1_295 or NZ_GG662014_1_735.
- H2O + NAD + Acetaldehyde → 2 H+ + NADH + Acetate in the cytosol. Acetaldehyde:NAD+ oxidoreductase (EC 1.2.1.3), encoded by NZ_GG662014_1_295 or NZ_GG662014_1_735.
- 2 H+ + NADH + beta-Alanine ⇌ H2O + NAD + 3-Aminopropanal in the cytosol. 3-aminopropanal:NAD+ oxidoreductase (EC 1.2.1.3), encoded by NZ_GG662014_1_295 or NZ_GG662014_1_735.
- H2O + NAD + D-Glyceraldehyde → 2 H+ + NADH + Glycerate in the cytosol. D-Glyceraldehyde:NAD+ oxidoreductase (EC 1.2.1.3), encoded by NZ_GG662014_1_295 or NZ_GG662014_1_735.
- H2O + NADP + 4-Aminobutanal → 2 H+ + NADPH + GABA in the cytosol. 4-Aminobutyraldehyde:NAD+ oxidoreductase (EC 1.2.1.3), encoded by NZ_GG662014_1_295 or NZ_GG662014_1_735.
- H2O + NAD + 4-Aminobutanal → 2 H+ + NADH + GABA in the cytosol. 4-aminobutanal:NAD+ 1-oxidoreductase (EC 1.2.1.3), encoded by NZ_GG662014_1_295 or NZ_GG662014_1_735.
- H2O + NAD + Indoleacetaldehyde ⇌ 2 H+ + NADH + Indoleacetate in the cytosol. Indole-3-acetaldehyde:NAD+ oxidoreductase (EC 1.2.1.3), encoded by NZ_GG662014_1_295 or NZ_GG662014_1_735.
- H2O + NAD + 2-Propyn-1-al ⇌ 2 H+ + NADH + Propynoate in the cytosol. 2-Propyn-1-al:NAD+ oxidoreductase (EC 1.2.1.3), encoded by NZ_GG662014_1_295 or NZ_GG662014_1_735.
- 2 H2O + NAD + Glucurone → 3 H+ + NADH + D-Glucarate in the cytosol. D-Glucuronolactone:NAD+ oxidoreductase (EC 1.2.1.3), encoded by NZ_GG662014_1_295 or NZ_GG662014_1_735.
- H2O + NAD + 4-Trimethylammoniobutanal ⇌ 2 H+ + NADH + gamma-butyrobetaine in the cytosol. 4-Trimethylammoniobutanal:NAD+ 1-oxidoreductase (EC 1.2.1.3), encoded by NZ_GG662014_1_295 or NZ_GG662014_1_735.
- H2O + NAD + Protocatechuatealdehyde ⇌ 2 H+ + NADH + Homoprotocatechuate in the cytosol. 3,4-Dihydroxyphenylacetaldehyde:NAD+ oxidoreductase (EC 1.2.1.3), encoded by NZ_GG662014_1_295 or NZ_GG662014_1_735.
- H2O + NAD + 3-Oxo-2-methylpropanoate ⇌ 2 H+ + NADH + Methylmalonate in the cytosol. (S)-Methylmalonate semialdehyde:NAD+ oxidoreductase (EC 1.2.1.3), encoded by NZ_GG662014_1_295 or NZ_GG662014_1_735.
- H2O + NAD + Imidazole acetaldehyde ⇌ 2 H+ + NADH + 4-Imidazoleacetate in the cytosol. Imidazole acetaldehyde:NAD+ oxidoreductase (EC 1.2.1.3), encoded by NZ_GG662014_1_295 or NZ_GG662014_1_735.
- H2O + NAD + 3alpha,7alpha-Dihydroxy-5beta-cholestan-26-al ⇌ 2 H+ + NADH + 3alpha,7alpha-Dihydroxy-5beta-cholestanate in the cytosol. 3alpha,7alpha-Dihydroxy-5beta-cholestan-26-al:NAD+ oxidoreductase (EC 1.2.1.3), encoded by NZ_GG662014_1_295 or NZ_GG662014_1_735.
- H2O + NAD + 3,4-Dihydroxymandelaldehyde ⇌ 2 H+ + NADH + Dihydroxymandelic acid in the cytosol. 3,4-Dihydroxymandelaldehyde:NAD+ oxidoreductase (EC 1.2.1.3), encoded by NZ_GG662014_1_295 or NZ_GG662014_1_735.
- H2O + NAD + 3-Methoxy-4-hydroxyphenylglycolaldehyde ⇌ 2 H+ + NADH + Vanillylmandelic acid in the cytosol. 3-Methoxy-4-hydroxyphenylglycolaldehyde:NAD+ oxidoreductase (EC 1.2.1.3), encoded by NZ_GG662014_1_295 or NZ_GG662014_1_735.
- H2O + NAD + 5-Hydroxyindoleacetaldehyde ⇌ 2 H+ + NADH + 5-Hydroxyindoleacetate in the cytosol. 5-Hydroxyindoleacetaldehyde:NAD+ oxidoreductase (EC 1.2.1.3), encoded by NZ_GG662014_1_295 or NZ_GG662014_1_735.
- H2O + NAD + N4-Acetylaminobutanal ⇌ 2 H+ + NADH + 4-Acetamidobutanoate in the cytosol. N4-Acetylaminobutanal:NAD+ oxidoreductase (EC 1.2.1.3), encoded by NZ_GG662014_1_295 or NZ_GG662014_1_735.
- H2O + NAD + 2-Chloroethanal ⇌ 2 H+ + NADH + Chloroacetic acid in the cytosol. Chloroacetaldehyde:NAD+ oxidoreductase (EC 1.2.1.3), no gene assigned.
- H2O + NAD + Perillaldehyde ⇌ 2 H+ + NADH + Perillic acid in the cytosol. Aldehyde:NAD+ oxidoreductase (EC 1.2.1.3), encoded by NZ_GG662014_1_295 or NZ_GG662014_1_735.
- H2O + NAD + octanal ⇌ 2 H+ + NADH + octanoate in the cytosol. 1-octanal dehydrogenase (NAD+) (EC 1.2.1.3), encoded by NZ_GG662014_1_295 or NZ_GG662014_1_735.
- H2O + NAD + 1-Octanal ⇌ 2 H+ + NADH + octanoate in the cytosol. fatty aldehyde dehydrogenase (EC 1.2.1.3), encoded by NZ_GG662014_1_295 or NZ_GG662014_1_735.
- H2O + NAD + 3-Butyn-1-al ⇌ 2 H+ + NADH + 3-Butynoate in the cytosol. 3-Butyn-1-al:NAD+ oxidoreductase (EC 1.2.1.3), encoded by NZ_GG662014_1_295 or NZ_GG662014_1_735.